salinosporamide A biosynthesis in an organism or community that the file does not name
Subsystem of GCA_000026225.1 (dienerlab/2026_strain_course), a genome-scale metabolic model of an organism or community that the file does not name. It holds 12 reactions and 8 genes.

1. Adenosine:phosphate alpha-D-ribosyltransferase (rxn01138_c0), EC 2.4.2.1
   Phosphate + Adenosine <=> Adenine + Ribose 1-phosphate  (cytosol)
   Genes: CU928158_2_4242 or CU928158_2_440 or CU928158_2_705

2. Deoxyadenosine:orthophosphate ribosyltransferase (rxn01859_c0), EC 2.4.2.1
   Phosphate + Deoxyadenosine <=> Adenine + deoxyribose-1-phosphate  (cytosol)
   Genes: CU928158_2_4242 or CU928158_2_440 or CU928158_2_705

3. Deoxyguanosine:orthophosphate ribosyltransferase (rxn01446_c0), EC 2.4.2.2, 2.4.2.4
   Phosphate + Deoxyguanosine <=> Guanine + deoxyribose-1-phosphate  (cytosol)
   Genes: CU928158_2_4240 or CU928158_2_4242 or CU928158_2_440 or CU928158_2_705

4. guanosine:phosphate alpha-D-ribosyltransferase (rxn01548_c0), EC 2.4.2.1
   Phosphate + Guanosine <=> Ribose 1-phosphate + Guanine  (cytosol)
   Genes: CU928158_2_4242 or CU928158_2_440 or CU928158_2_705

5. inosine:phosphate alpha-D-ribosyltransferase (rxn01358_c0), EC 2.4.2.1
   Phosphate + Inosine <=> Ribose 1-phosphate + HYXN  (cytosol)
   Genes: CU928158_2_4242 or CU928158_2_440 or CU928158_2_705

6. Deoxyinosine:orthophosphate ribosyltransferase (rxn01985_c0), EC 2.4.2.2, 2.4.2.4
   Phosphate + Deoxyinosine <=> HYXN + deoxyribose-1-phosphate  (cytosol)
   Genes: CU928158_2_4240 or CU928158_2_4242 or CU928158_2_440 or CU928158_2_705

7. deoxyuridine:orthophosphate 2-deoxy-D-ribosyltransferase (rxn01799_c0), EC 2.4.2.2, 2.4.2.4
   Phosphate + Deoxyuridine <=> Uracil + deoxyribose-1-phosphate  (cytosol)
   Genes: CU928158_2_4240 or CU928158_2_4242 or CU928158_2_440 or CU928158_2_705

8. purine-nucleoside:phosphate ribosyltransferase (rxn01684_c0), EC 2.4.2.1
   Phosphate + Nebularine <=> Ribose 1-phosphate + Purine  (cytosol)
   Genes: CU928158_2_4242 or CU928158_2_440 or CU928158_2_705

9. Chorismate pyruvatemutase (rxn01256_c0), EC 5.4.99.5
   Chorismate => Prephenate  (cytosol)
   Genes: CU928158_2_2375 or CU928158_2_435 or CU928158_2_436 or CU928158_2_838

10. N-Ribosylnicotinamide:orthophosphate ribosyltransferase (rxn01646_c0), EC 2.4.2.1
   Phosphate + N-Ribosylnicotinamide => H+ + Ribose 1-phosphate + Nicotinamide  (cytosol)
   Genes: CU928158_2_4242 or CU928158_2_440 or CU928158_2_705

11. Nicotinate D-ribonucleoside:orthophosphate ribosyltransferase (rxn01647_c0), EC 2.4.2.1
   Phosphate + Nicotinate D-ribonucleoside => H+ + Ribose 1-phosphate + Niacin  (cytosol)
   Genes: CU928158_2_4242 or CU928158_2_440 or CU928158_2_705

12. Xanthosine:orthophosphate ribosyltransferase (rxn01649_c0), EC 2.4.2.1
   Phosphate + Xanthosine => Ribose 1-phosphate + XAN  (cytosol)
   Genes: CU928158_2_4242 or CU928158_2_440 or CU928158_2_705